One subsystem of Model Exported from COBRA Toolbox (emilpaulitz/PCM), a genome-scale metabolic model of an organism or community that the file does not name: 5 reactions and 1 gene.

1. phosphatic acid phosphatase, EC 3.1.3.4
   H2O, water [chloroplast] + [GP1001] PA(16:0/16:0) [chloroplastMembrane] + 0.0206733 prot_G01454 [chloroplast] -> Orthophosphate [chloroplast] + [GL0201] DG(16:0/16:0) [chloroplastMembrane]
   Genes: ATJea_5G65190

2. phosphatic acid phosphatase, EC 3.1.3.4
   H2O, water [chloroplast] + [GP1001] PA(18:1(9Z)/16:0), prokaryotic [chloroplastMembrane] + 0.0206733 prot_G01454 [chloroplast] -> Orthophosphate [chloroplast] + [GL0201] DG(18:1(9Z)/16:0), prokaryotic [chloroplastMembrane]
   Genes: ATJea_5G65190

3. phosphatic acid phosphatase, EC 3.1.3.4
   H2O, water [chloroplast] + [GP1001] PA(16:0/18:2(9Z,12Z)), eukaryotic [chloroplastMembrane] + 0.0206733 prot_G01454 [chloroplast] -> Orthophosphate [chloroplast] + [GL0201] DG(16:0/18:2(9Z,12Z)), eukaryotic [chloroplastMembrane]
   Genes: ATJea_5G65190

4. phosphatic acid phosphatase, EC 3.1.3.4
   H2O, water [chloroplast] + [GP1001] PA(18:2(9Z,12Z)/18:2(9Z,12Z)) [chloroplastMembrane] + 0.0206733 prot_G01454 [chloroplast] -> Orthophosphate [chloroplast] + [GL0201] DG(18:2(9Z,12Z)/18:2(9Z,12Z)) [chloroplastMembrane]
   Genes: ATJea_5G65190

5. phosphatic acid phosphatase, EC 3.1.3.4
   H2O, water [chloroplast] + [GP1001] PA(18:1(9Z)_18:2(9Z,12Z)) [chloroplastMembrane] + 0.0206733 prot_G01454 [chloroplast] -> Orthophosphate [chloroplast] + [GL0201] DG(18:1(9Z)_18:2(9Z,12Z)) [chloroplastMembrane]
   Genes: ATJea_5G65190

Subsystem: diacylglycerol synthesis, chloroplast